KBase model GCF_000016185.1: Thiamine metabolism
Organism: Rhodospirillum centenum SW
6 reactions and 5 genes.
The model file names no subsystems; reactions are grouped by the subsystem or pathway that their identifiers have in BiGG, VMH, KEGG or MetaCyc, so a group may be only a fragment of its pathway.

1. ATP:4-amino-5-hydroxymethyl-2-methylpyrimidine 5-phosphotransferase, EC 2.7.1.49
   ATP + Toxopyrimidine <-> ADP + H+ + 4-Amino-5-phosphomethyl-2-methylpyrimidine  (cytosol)
   Genes: RC1_RS08595

2. ATP:4-amino-2-methyl-5-phosphomethylpyrimidine phosphotransferase, EC 2.7.4.7
   ATP + H+ + 4-Amino-5-phosphomethyl-2-methylpyrimidine <-> ADP + 4-Amino-2-methyl-5-diphosphomethylpyrimidine  (cytosol)
   Genes: RC1_RS08595

3. 2-methyl-4-amino-5-hydroxymethylpyrimidine-diphosphate:4-methyl-5-(2-phosphoethyl)-thiazole 2-methyl-4-aminopyridine-5-methenyltransferase, EC 2.5.1.3
   4-Methyl-5--2-phosphoethyl-thiazole + 4-Amino-2-methyl-5-diphosphomethylpyrimidine <-> PPi + Thiamine phosphate  (cytosol)
   Genes: RC1_RS08740

4. ATP:thiamin-phosphate phosphotransferase, EC 2.7.4.16
   ATP + H+ + Thiamine phosphate <-> ADP + TPP  (cytosol)
   Genes: RC1_RS06385

5. glycine oxidase, EC 1.4.3.19
   Glycine -> 3 H+ + Iminoglycine  (cytosol)
   Genes: RC1_RS14825

6. 1-Deoxy-D-xylulose-5-phosphate pyruvate-lyase (carboxylating), EC 2.2.1.7
   Pyruvate + H+ + Glyceraldehyde3-phosphate -> CO2 + 1-deoxy-D-xylulose5-phosphate  (cytosol)
   Genes: RC1_RS02665

Genes: RC1_RS08740, RC1_RS08595, RC1_RS14825, RC1_RS02665, RC1_RS06385